# Aminobenzoate degradation - Streptomyces sp. SirexAA-E
KEGG pathway ssx00627
Organism: Streptomyces sp. SirexAA-E (Prokaryotes > Bacteria > Actinomycetota > Streptomyces)
Projected from a reference pathway through KEGG orthologs, so not all of it need apply to this organism.
Only part of this genome's gene assignments is listed here.
Class: Metabolism > Xenobiotics biodegradation and metabolism

Reactions
* Benzoyl phosphate => Benzoate. Benzoyl phosphate + H2O <=> Benzoate + Orthophosphate (R01421, EC 3.6.1.7). Catalysed by acylphosphatase: SACTE_4796.
* Phenol => 4-Hydroxybenzoate. 4-Hydroxybenzoate <=> Phenol + CO2 (R01238, EC 4.1.1.61). Catalysed by flavin prenyltransferase: SACTE_2717.
* Crotonoyl-CoA => (S)-3-Hydroxybutanoyl-CoA. (S)-3-Hydroxybutanoyl-CoA <=> Crotonoyl-CoA + H2O (R03026, EC 4.2.1.17). Catalysed by enoyl-CoA hydratase: SACTE_3822, SACTE_4652, SACTE_6447.
* Benzamide => Benzoate. Benzamide + H2O <=> Benzoate + Ammonia (R05590, EC 3.5.1.4). Catalysed by amidase: SACTE_0111, SACTE_3343, SACTE_5618.
* 2-Pyrone-4,6-dicarboxylate => (1E)-4-Oxobut-1-ene-1,2,4-tricarboxylate. 2-Pyrone-4,6-dicarboxylate + H2O <=> (1E)-4-Oxobut-1-ene-1,2,4-tricarboxylate (R04277, EC 3.1.1.57). Catalysed by 2-pyrone-4,6-dicarboxylate lactonase: SACTE_0140.
